A KEGG organism pathway
Organism: Ruegeria pomeroyi (Prokaryotes > Bacteria > Alphaproteobacteria > Ruegeria)
Genes are placed on KEGG's reference pathway by orthology. The organism may not use every step.

## Reaction sequence 1
Step 1: Acetyl-CoA <=> Acetoacetyl-CoA. 2 Acetyl-CoA <=> CoA + Acetoacetyl-CoA (R00238, EC 2.3.1.16, 2.3.1.9). Catalysed by acetyl-CoA C-acetyltransferase: bktB (SPO0142), phbA (SPO0326), SPO0773, SPO1013, SPO2918, SPO3408, SPOA0425.
Step 2: Acetoacetyl-CoA <=> (R)-3-Hydroxybutanoyl-CoA. (R)-3-Hydroxybutanoyl-CoA + NADP+ <=> Acetoacetyl-CoA + NADPH + H+ (R01977, EC 1.1.1.36). Catalysed by acetoacetyl-CoA reductase: phbB (SPO0325).
Step 3: (R)-3-Hydroxybutanoyl-CoA <=> Crotonoyl-CoA. (R)-3-Hydroxybutanoyl-CoA <=> Crotonoyl-CoA + H2O (R03027, EC 4.2.1.55). Catalysed by 3-hydroxybutyryl-CoA dehydratase: SPO3152.
Step 4: Crotonoyl-CoA => (2S)-Ethylmalonyl-CoA. (2S)-Ethylmalonyl-CoA + NADP+ <=> Crotonoyl-CoA + CO2 + NADPH + H+ (R09291, EC 1.3.1.85). Catalysed by crotonyl-CoA carboxylase/reductase: ccrA (SPO0370).
Step 5: (2S)-Ethylmalonyl-CoA <=> (2R)-Ethylmalonyl-CoA (R09979, EC 5.1.99.1). Catalysed by methylmalonyl-CoA/ethylmalonyl-CoA epimerase: SPO0932.
Step 6: (2R)-Ethylmalonyl-CoA <=> (2S)-Methylsuccinyl-CoA (R09292, EC 5.4.99.63). Catalysed by ethylmalonyl-CoA mutase: SPO0368.
Step 7: (2S)-Methylsuccinyl-CoA => 2-Methylfumaryl-CoA. (2S)-Methylsuccinyl-CoA + Electron-transferring flavoprotein <=> 2-Methylfumaryl-CoA + Reduced electron-transferring flavoprotein (R09293, EC 1.3.8.12). Catalysed by (2S)-methylsuccinyl-CoA dehydrogenase: SPO0693.
Step 8: 2-Methylfumaryl-CoA <=> L-erythro-3-Methylmalyl-CoA. L-erythro-3-Methylmalyl-CoA <=> 2-Methylfumaryl-CoA + H2O (R05076, EC 4.2.1.148). Catalysed by 2-methylfumaryl-CoA hydratase: SPO0355.
Step 9: L-erythro-3-Methylmalyl-CoA <=> Propanoyl-CoA + Glyoxylate. Propanoyl-CoA + Glyoxylate <=> L-erythro-3-Methylmalyl-CoA (R00934, EC 4.1.3.24). Catalysed by malyl-CoA/(S)-citramalyl-CoA lyase: SPO1565, mclA (SPO3608).
Step 10: Glyoxylate <=> L-Malyl-CoA. L-Malyl-CoA <=> Acetyl-CoA + Glyoxylate (R00473, EC 4.1.3.24). Catalysed by malyl-CoA/(S)-citramalyl-CoA lyase: SPO1565, mclA.
Step 11: L-Malyl-CoA => (S)-Malate. L-Malyl-CoA + H2O <=> (S)-Malate + CoA (R10612, EC 3.1.2.30). Catalysed by (3S)-malyl-CoA thioesterase: citE (SPO0352).
Step 12: From the product of step 9: Propanoyl-CoA => (S)-Methylmalonyl-CoA. ATP + Propanoyl-CoA + HCO3- <=> ADP + Orthophosphate + (S)-Methylmalonyl-CoA (R01859, EC 6.4.1.3). Catalysed by propionyl-CoA carboxylase alpha subunit: pccA (SPO1101); propionyl-CoA carboxylase beta subunit: pccB (SPO1094).
Step 13: (S)-Methylmalonyl-CoA => (R)-Methylmalonyl-CoA. (R)-Methylmalonyl-CoA <=> (S)-Methylmalonyl-CoA (R02765, EC 5.1.99.1). Catalysed by methylmalonyl-CoA/ethylmalonyl-CoA epimerase: SPO0932.
Step 14: (R)-Methylmalonyl-CoA <=> Succinyl-CoA (R00833, EC 5.4.99.2). Catalysed by methylmalonyl-CoA mutase: SPO1105.

## Reaction sequence 2
Step 1: Acetyl-CoA + Oxaloacetate <=> Citrate. Citrate + CoA <=> Acetyl-CoA + H2O + Oxaloacetate (R00351, EC 2.3.3.1). Catalysed by citrate synthase: gltA (SPO2157).
Step 2: Citrate => Isocitrate. Citrate <=> cis-Aconitate + H2O (R01325, EC 4.2.1.3). Catalysed by aconitate hydratase: acnA (SPO2312). Then: Isocitrate <=> cis-Aconitate + H2O (R01900, EC 4.2.1.3). Catalysed by aconitate hydratase: acnA. Alternatively: Citrate <=> Isocitrate (R01324, EC 4.2.1.3). Catalysed by aconitate hydratase: acnA.
Step 3: Isocitrate => 2-Oxoglutarate. Isocitrate + NADP+ <=> Oxalosuccinate + NADPH + H+ (R01899, EC 1.1.1.42). Catalysed by isocitrate dehydrogenase: icd (SPOA0315). Then: Oxalosuccinate <=> 2-Oxoglutarate + CO2 (R00268, EC 1.1.1.42). Catalysed by isocitrate dehydrogenase: icd. Alternatively: Isocitrate + NADP+ <=> 2-Oxoglutarate + CO2 + NADPH + H+ (R00267, EC 1.1.1.42). Catalysed by isocitrate dehydrogenase: icd.
Step 4: 2-Oxoglutarate + Enzyme N6-(lipoyl)lysine => [Dihydrolipoyllysine-residue succinyltransferase] S-succinyldihydrolipoyllysine. 2-Oxoglutarate + Thiamin diphosphate <=> 3-Carboxy-1-hydroxypropyl-ThPP + CO2 (R00621, EC 1.2.4.2). Catalysed by 2-oxoglutarate dehydrogenase E1 component: sucA (SPO0344). Then: 3-Carboxy-1-hydroxypropyl-ThPP + Enzyme N6-(lipoyl)lysine <=> [Dihydrolipoyllysine-residue succinyltransferase] S-succinyldihydrolipoyllysine + Thiamin diphosphate (R03316, EC 1.2.4.2). Catalysed by 2-oxoglutarate dehydrogenase E1 component: sucA. Alternatively: 2-Oxoglutarate + Enzyme N6-(lipoyl)lysine <=> [Dihydrolipoyllysine-residue succinyltransferase] S-succinyldihydrolipoyllysine + CO2 (R01700, EC 1.2.4.2). Catalysed by 2-oxoglutarate dehydrogenase E1 component: sucA.
Step 5: [Dihydrolipoyllysine-residue succinyltransferase] S-succinyldihydrolipoyllysine => Succinyl-CoA + Enzyme N6-(dihydrolipoyl)lysine. Succinyl-CoA + Enzyme N6-(dihydrolipoyl)lysine <=> CoA + [Dihydrolipoyllysine-residue succinyltransferase] S-succinyldihydrolipoyllysine (R02570, EC 2.3.1.61). Catalysed by 2-oxoglutarate dehydrogenase E2 component (dihydrolipoamide succinyltransferase): sucB (SPO0343).
Step 6: Enzyme N6-(dihydrolipoyl)lysine => Enzyme N6-(lipoyl)lysine. Enzyme N6-(dihydrolipoyl)lysine + NAD+ <=> Enzyme N6-(lipoyl)lysine + NADH + H+ (R07618, EC 1.8.1.4). Catalysed by dihydrolipoyl dehydrogenase: lpdA (SPO0340), SPO2222.
Step 7: Succinyl-CoA <=> Succinate. ATP + Succinate + CoA <=> ADP + Orthophosphate + Succinyl-CoA (R00405, EC 6.2.1.5). Catalysed by succinyl-CoA synthetase alpha subunit: sucD (SPO0346); succinyl-CoA synthetase beta subunit: SPO0347.
Step 8: Succinate <=> Fumarate. Quinone + Succinate <=> Hydroquinone + Fumarate (R02164, EC 1.3.5.1). Catalysed by succinate dehydrogenase flavoprotein subunit: sdhA (SPO0360); succinate dehydrogenase iron-sulfur subunit: sdhB (SPO0361); succinate dehydrogenase cytochrome b subunit: sdhC (SPO0358); succinate dehydrogenase membrane anchor subunit: sdhD (SPO0359).
Step 9: Fumarate <=> (S)-Malate. (S)-Malate <=> Fumarate + H2O (R01082, EC 4.2.1.2). Catalysed by fumarate hydratase, class I: SPO1498; fumarate hydratase, class II: fumC (SPO1905).
Step 10: (S)-Malate <=> Oxaloacetate. (S)-Malate + NAD+ <=> Oxaloacetate + NADH + H+ (R00342, EC 1.1.1.37). Catalysed by malate dehydrogenase: mdh (SPO0349).

## Reaction sequence 3
Step 1: Glycerone phosphate <=> D-Glyceraldehyde 3-phosphate. D-Glyceraldehyde 3-phosphate <=> Glycerone phosphate (R01015, EC 5.3.1.1). Catalysed by triosephosphate isomerase (TIM): tpiA (SPO2621).
Step 2: D-Glyceraldehyde 3-phosphate <=> 3-Phospho-D-glyceroyl phosphate. D-Glyceraldehyde 3-phosphate + Orthophosphate + NAD+ <=> 3-Phospho-D-glyceroyl phosphate + NADH + H+ (R01061, EC 1.2.1.12). Catalysed by glyceraldehyde 3-phosphate dehydrogenase (phosphorylating): gap-1 (SPO0701), gap-2 (SPO0875), gap-3 (SPO2198).
Step 3: 3-Phospho-D-glyceroyl phosphate <=> 3-Phospho-D-glycerate. ATP + 3-Phospho-D-glycerate <=> ADP + 3-Phospho-D-glyceroyl phosphate (R01512, EC 2.7.2.3). Catalysed by phosphoglycerate kinase: pgk (SPO2235).
Step 4: 3-Phospho-D-glycerate <=> 2-Phospho-D-glycerate. 2-Phospho-D-glycerate <=> 3-Phospho-D-glycerate (R01518, EC 5.4.2.12). Catalysed by 2,3-bisphosphoglycerate-independent phosphoglycerate mutase: gpmI (SPO3810).
Step 5: 2-Phospho-D-glycerate <=> Phosphoenolpyruvate. 2-Phospho-D-glycerate <=> Phosphoenolpyruvate + H2O (R00658, EC 4.2.1.11). Catalysed by enolase 1/2/3: eno (SPO2474).
Step 6: Phosphoenolpyruvate => Pyruvate. ATP + Pyruvate <=> ADP + Phosphoenolpyruvate (R00200, EC 2.7.1.40). Catalysed by pyruvate kinase: pyk (SPO3600).

## Reaction sequence 4
Step 1: D-Fructose 6-phosphate + D-Glyceraldehyde 3-phosphate <=> D-Erythrose 4-phosphate + D-Xylulose 5-phosphate (R01067, EC 2.2.1.1). Catalysed by transketolase: tkt (SPO1865).
Step 2: D-Erythrose 4-phosphate + D-Fructose 6-phosphate <=> Sedoheptulose 7-phosphate + D-Glyceraldehyde 3-phosphate. Sedoheptulose 7-phosphate + D-Glyceraldehyde 3-phosphate <=> D-Erythrose 4-phosphate + D-Fructose 6-phosphate (R08575, EC 2.2.1.2). Catalysed by transaldolase: fsaB (SPO3128).
Step 3: Sedoheptulose 7-phosphate + D-Glyceraldehyde 3-phosphate <=> D-Ribose 5-phosphate + D-Xylulose 5-phosphate (R01641, EC 2.2.1.1). Catalysed by transketolase: tkt.
Step 4: D-Xylulose 5-phosphate <=> D-Ribulose 5-phosphate. D-Ribulose 5-phosphate <=> D-Xylulose 5-phosphate (R01529, EC 5.1.3.1). Catalysed by ribulose-phosphate 3-epimerase: rpe (SPO0779).
Step 5: D-Ribulose 5-phosphate <=> D-Ribose 5-phosphate. D-Ribose 5-phosphate <=> D-Ribulose 5-phosphate (R01056, EC 5.3.1.6). Catalysed by ribose 5-phosphate isomerase A: rpiA (SPO1327); ribose 5-phosphate isomerase B: rpiB (SPO3180).

## Reaction sequence 5
Step 1: beta-D-Glucose 6-phosphate => D-Glucono-1,5-lactone 6-phosphate. beta-D-Glucose 6-phosphate + NADP+ <=> D-Glucono-1,5-lactone 6-phosphate + NADPH + H+ (R02736, EC 1.1.1.363, 1.1.1.49). Catalysed by glucose-6-phosphate 1-dehydrogenase: zwf-1 (SPO2048), zwf-2 (SPO3033).
Step 2: D-Glucono-1,5-lactone 6-phosphate => 6-Phospho-D-gluconate. D-Glucono-1,5-lactone 6-phosphate + H2O <=> 6-Phospho-D-gluconate (R02035, EC 3.1.1.31). Catalysed by 6-phosphogluconolactonase: pgl (SPO2047).
Step 3: 6-Phospho-D-gluconate => 2-Dehydro-3-deoxy-6-phospho-D-gluconate. 6-Phospho-D-gluconate <=> 2-Dehydro-3-deoxy-6-phospho-D-gluconate + H2O (R02036, EC 4.2.1.12). Catalysed by phosphogluconate dehydratase: edd (SPO3032).
Step 4: 2-Dehydro-3-deoxy-6-phospho-D-gluconate <=> D-Glyceraldehyde 3-phosphate + Pyruvate (R05605, EC 4.1.2.14). Catalysed by 2-dehydro-3-deoxyphosphogluconate aldolase / (4S)-4-hydroxy-2-oxoglutarate aldolase: eda-1 (SPO3031), eda-2 (SPOA0330).

## Reaction sequence 6
Step 1: Glycine + Lipoylprotein <=> [Protein]-S8-aminomethyldihydrolipoyllysine + CO2 (R03425, EC 1.4.4.2). Catalysed by glycine cleavage system P protein (glycine dehydrogenase): gcvP (SPOA0059).
Step 2: [Protein]-S8-aminomethyldihydrolipoyllysine + Tetrahydrofolate <=> Dihydrolipoylprotein + 5,10-Methylenetetrahydrofolate + Ammonia (R04125, EC 2.1.2.10). Catalysed by glycine cleavage system T protein (aminomethyltransferase): SPO1562, SPO1579, gcvT (SPOA0057).
Step 3: Dihydrolipoylprotein => Lipoylprotein. Dihydrolipoylprotein + NAD+ <=> Lipoylprotein + NADH + H+ (R03815, EC 1.8.1.4). Catalysed by dihydrolipoyl dehydrogenase: lpdA, SPO2222.
Step 4: From the substrate of step 2: Glycine + Tetrahydrofolate => Ammonia + 5,10-Methylenetetrahydrofolate. Glycine + Tetrahydrofolate + NAD+ <=> 5,10-Methylenetetrahydrofolate + Ammonia + CO2 + NADH + H+ (R01221, EC 1.4.1.27). Catalysed by glycine cleavage system P protein (glycine dehydrogenase): gcvP; dihydrolipoyl dehydrogenase: lpdA, SPO2222; glycine cleavage system T protein (aminomethyltransferase): SPO1562, SPO1579, gcvT; glycine cleavage system H protein: gcvH-1 (SPO0878), gcvH-2 (SPOA0058).

## Reaction sequence 7
Step 1: 3-Phospho-D-glycerate => 3-Phosphonooxypyruvate. 3-Phospho-D-glycerate + NAD+ <=> 3-Phosphonooxypyruvate + NADH + H+ (R01513, EC 1.1.1.95). Catalysed by D-3-phosphoglycerate dehydrogenase / 2-oxoglutarate reductase: serA (SPO3355).
Step 2: 3-Phosphonooxypyruvate => O-Phospho-L-serine. O-Phospho-L-serine + 2-Oxoglutarate <=> 3-Phosphonooxypyruvate + L-Glutamate (R04173, EC 2.6.1.52). Catalysed by phosphoserine aminotransferase: SPO3354.
Step 3: O-Phospho-L-serine => L-Serine. O-Phospho-L-serine + H2O <=> L-Serine + Orthophosphate (R00582, EC 3.1.3.3). Catalysed by phosphoserine phosphatase: serB-1 (SPO2363), serB-2 (SPO3353).

## Reaction sequence 8
Step 1: L-Serine => O-Acetyl-L-serine. L-Serine + Acetyl-CoA <=> O-Acetyl-L-serine + CoA (R00586, EC 2.3.1.30). Catalysed by serine O-acetyltransferase: cysE (SPO2247).
Step 2: O-Acetyl-L-serine + Hydrogen sulfide => L-Cysteine. O-Acetyl-L-serine + Hydrogen sulfide <=> L-Cysteine + Acetate (R00897, EC 2.5.1.47). Catalysed by cysteine synthase: SPO1921, cysK (SPO2246).

## Reaction sequence 9
Step 1: Acetyl-CoA <=> Acetyl phosphate. Acetyl-CoA + Orthophosphate <=> CoA + Acetyl phosphate (R00230, EC 2.3.1.8). Catalysed by phosphate acetyltransferase: SPO0115, pta (SPO3560).
Step 2: Acetyl phosphate <=> Acetate. ATP + Acetate <=> ADP + Acetyl phosphate (R00315, EC 2.7.2.1). Catalysed by acetate kinase: ackA (SPO0116).

## Reaction sequence 10
Step 1: (S)-Malate <=> Pyruvate + CO2. (S)-Malate + NADP+ <=> Pyruvate + CO2 + NADPH + H+ (R00216, EC 1.1.1.40). Catalysed by malate dehydrogenase (oxaloacetate-decarboxylating)(NADP+): maeB (SPO0012), SPO2932.
Step 2: Pyruvate => Phosphoenolpyruvate. ATP + Pyruvate + Orthophosphate <=> AMP + Phosphoenolpyruvate + Diphosphate (R00206, EC 2.7.9.1). Catalysed by pyruvate, orthophosphate dikinase: ppdK (SPO1359).

## Reaction sequence 11 (genes listed for only part of it)
Step 1: Acetyl-CoA => Malonyl-CoA. ATP + Acetyl-CoA + HCO3- <=> ADP + Orthophosphate + Malonyl-CoA (R00742, EC 6.4.1.2). Catalysed by acetyl-CoA carboxylase, biotin carboxylase subunit: accC (SPO1010); acetyl-CoA carboxylase carboxyl transferase subunit alpha: accA (SPO3616); acetyl-CoA carboxylase carboxyl transferase subunit beta: accD (SPO3817); acetyl-CoA carboxylase biotin carboxyl carrier protein: accB (SPO1011), SPO2542.
Step 2: Malonyl-CoA => 3-Oxopropanoate. Reaction R00740. No gene is listed for this step.
Step 3: 3-Oxopropanoate => 3-Hydroxypropanoate. Reaction R09289. No gene is listed for this step.
Step 4: 3-Hydroxypropanoate => 3-Hydroxypropionyl-CoA. Reaction R09286. No gene is listed for this step.
Step 5: 3-Hydroxypropionyl-CoA => Propenoyl-CoA. 3-Hydroxypropionyl-CoA <=> Propenoyl-CoA + H2O (R03045, EC 4.2.1.17). Catalysed by 3-hydroxyacyl-CoA dehydrogenase / enoyl-CoA hydratase / 3-hydroxybutyryl-CoA epimerase: fabJ-1 (SPO2920), fabJ-2 (SPOA0424).
Step 6: Propenoyl-CoA => Propanoyl-CoA. Reaction R00919. No gene is listed for this step.
Step 7: Propanoyl-CoA => (S)-Methylmalonyl-CoA. Reaction R01859 (pccA, pccB), as in step 12 of reaction sequence 1.
Step 8: (S)-Methylmalonyl-CoA => (R)-Methylmalonyl-CoA. Reaction R02765 (SPO0932), as in step 13 of reaction sequence 1.
Step 9: (R)-Methylmalonyl-CoA => Succinyl-CoA. Reaction R00833 (SPO1105), as in step 14 of reaction sequence 1.
Step 10: Succinyl-CoA <=> Succinate. Reaction R00406. No gene is listed for this step.
Step 11: Succinate <=> Fumarate. Reaction R02164 (sdhA, sdhB, sdhC, sdhD), as in step 8 of reaction sequence 2.
Step 12: Fumarate <=> (S)-Malate. Reaction R01082 (SPO1498, fumC), as in step 9 of reaction sequence 2.
Step 13: (S)-Malate <=> L-Malyl-CoA. Reaction R00406. No gene is listed for this step.
Step 14: L-Malyl-CoA <=> Acetyl-CoA + Glyoxylate. Reaction R00473 (SPO1565, mclA), as in step 10 of reaction sequence 1.
Step 15: From the product of step 6: Propanoyl-CoA <=> L-erythro-3-Methylmalyl-CoA. Reaction R00934 (SPO1565, mclA), as in step 9 of reaction sequence 1.
Step 16: L-erythro-3-Methylmalyl-CoA <=> 2-Methylfumaryl-CoA. Reaction R05076 (SPO0355), as in step 8 of reaction sequence 1.
Step 17: 2-Methylfumaryl-CoA => 3-Methylfumaryl-CoA. Reaction R09283. No gene is listed for this step.
Step 18: 3-Methylfumaryl-CoA => (3S)-Citramalyl-CoA. 3-Methylfumaryl-CoA + H2O <=> (3S)-Citramalyl-CoA (R09282, EC 4.2.1.153). Catalysed by 3-methylfumaryl-CoA hydratase: SPO1598.
Step 19: (3S)-Citramalyl-CoA <=> Acetyl-CoA + Pyruvate (R00237, EC 4.1.3.25). Catalysed by malyl-CoA/(S)-citramalyl-CoA lyase: SPO1565, mclA.

## Reaction sequence 12 (genes listed for only part of it)
Step 1: CO2 + D-Ribulose 1,5-bisphosphate => 3-Phospho-D-glycerate. Reaction R00024. No gene is listed for this step.
Step 2: 3-Phospho-D-glycerate <=> 3-Phospho-D-glyceroyl phosphate. Reaction R01512 (pgk), as in step 3 of reaction sequence 3.
Step 3: 3-Phospho-D-glyceroyl phosphate <=> D-Glyceraldehyde 3-phosphate. Reaction R01061 (gap-1, gap-2, gap-3), as in step 2 of reaction sequence 3.
Step 4: D-Glyceraldehyde 3-phosphate <=> Glycerone phosphate. Reaction R01015 (tpiA), as in step 1 of reaction sequence 3.
Step 5: D-Glyceraldehyde 3-phosphate + Glycerone phosphate <=> D-Fructose 1,6-bisphosphate. D-Fructose 1,6-bisphosphate <=> Glycerone phosphate + D-Glyceraldehyde 3-phosphate (R01068, EC 4.1.2.13). Catalysed by fructose-bisphosphate aldolase, class I: fda (SPO1899).
Step 6: D-Fructose 1,6-bisphosphate => D-Fructose 6-phosphate. D-Fructose 1,6-bisphosphate + H2O <=> D-Fructose 6-phosphate + Orthophosphate (R00762, EC 3.1.3.11). Catalysed by fructose-1,6-bisphosphatase II / sedoheptulose-1,7-bisphosphatase: glpX (SPO1733).
Step 7: D-Fructose 6-phosphate + D-Glyceraldehyde 3-phosphate <=> D-Erythrose 4-phosphate + D-Xylulose 5-phosphate. Reaction R01067 (tkt), as in step 1 of reaction sequence 4.
Step 8: D-Erythrose 4-phosphate + Glycerone phosphate => Sedoheptulose 1,7-bisphosphate. Sedoheptulose 1,7-bisphosphate <=> Glycerone phosphate + D-Erythrose 4-phosphate (R01829, EC 4.1.2.13). Catalysed by fructose-bisphosphate aldolase, class I: fda.
Step 9: From the product of step 7: D-Erythrose 4-phosphate + D-Fructose 6-phosphate <=> Sedoheptulose 7-phosphate + D-Glyceraldehyde 3-phosphate. Reaction R08575 (fsaB), as in step 2 of reaction sequence 4.
Step 10: From the product of step 8: Sedoheptulose 1,7-bisphosphate => Sedoheptulose 7-phosphate. Sedoheptulose 1,7-bisphosphate + H2O <=> Sedoheptulose 7-phosphate + Orthophosphate (R01845, EC 3.1.3.11, 3.1.3.37). Catalysed by fructose-1,6-bisphosphatase II / sedoheptulose-1,7-bisphosphatase: glpX.
Step 11: Sedoheptulose 7-phosphate + D-Glyceraldehyde 3-phosphate <=> D-Ribose 5-phosphate + D-Xylulose 5-phosphate. Reaction R01641 (tkt), as in step 3 of reaction sequence 4.
Step 12: D-Ribose 5-phosphate <=> D-Ribulose 5-phosphate. Reaction R01056 (rpiA, rpiB), as in step 5 of reaction sequence 4.
Step 13: From the product of step 11: D-Xylulose 5-phosphate <=> D-Ribulose 5-phosphate. Reaction R01529 (rpe), as in step 4 of reaction sequence 4.
Step 14: D-Ribulose 5-phosphate => D-Ribulose 1,5-bisphosphate. Reaction R01523. No gene is listed for this step.

## Reaction sequence 13 (genes listed for only part of it)
Step 1: beta-D-Glucose 6-phosphate => D-Glucono-1,5-lactone 6-phosphate. Reaction R02736 (zwf-1, zwf-2), as in step 1 of reaction sequence 5. Alternatively: beta-D-Glucose 6-phosphate + NAD+ <=> D-Glucono-1,5-lactone 6-phosphate + NADH + H+ (R10907, EC 1.1.1.363). Catalysed by glucose-6-phosphate 1-dehydrogenase: zwf-1, zwf-2.
Step 2: D-Glucono-1,5-lactone 6-phosphate => 6-Phospho-D-gluconate. Reaction R02035 (pgl), as in step 2 of reaction sequence 5.
Step 3: 6-Phospho-D-gluconate => D-Ribulose 5-phosphate. Reaction R01528 or R10221. No gene is listed for this step.
Step 4: D-Ribulose 5-phosphate <=> D-Xylulose 5-phosphate. Reaction R01529 (rpe), as in step 4 of reaction sequence 4.
Step 5: From the product of step 3: D-Ribulose 5-phosphate <=> D-Ribose 5-phosphate. Reaction R01056 (rpiA, rpiB), as in step 5 of reaction sequence 4.
Step 6: D-Ribose 5-phosphate + D-Xylulose 5-phosphate <=> Sedoheptulose 7-phosphate + D-Glyceraldehyde 3-phosphate. Reaction R01641 (tkt), as in step 3 of reaction sequence 4.
Step 7: Sedoheptulose 7-phosphate + D-Glyceraldehyde 3-phosphate <=> D-Erythrose 4-phosphate + D-Fructose 6-phosphate. Reaction R08575 (fsaB), as in step 2 of reaction sequence 4.
Step 8: D-Erythrose 4-phosphate + D-Xylulose 5-phosphate <=> D-Fructose 6-phosphate + D-Glyceraldehyde 3-phosphate. Reaction R01067 (tkt), as in step 1 of reaction sequence 4.
Step 9: D-Fructose 6-phosphate <=> alpha-D-Glucose 6-phosphate. alpha-D-Glucose 6-phosphate <=> D-Fructose 6-phosphate (R13199, EC 5.3.1.9). Catalysed by glucose-6-phosphate isomerase: pgi (SPO2046).
Step 10: alpha-D-Glucose 6-phosphate <=> beta-D-Glucose 6-phosphate (R02739, EC 5.3.1.9). Catalysed by glucose-6-phosphate isomerase: pgi.

## Reaction sequence 14 (genes listed for only part of it)
Step 1: Glycine => L-Serine. 5,10-Methylenetetrahydrofolate + Glycine + H2O <=> Tetrahydrofolate + L-Serine (R00945, EC 2.1.2.1). Catalysed by glycine hydroxymethyltransferase: glyA-1 (SPO1572), glyA-2 (SPO2940), glyA-3 (SPO3529).
Step 2: L-Serine => Hydroxypyruvate. L-Serine + Glyoxylate <=> Hydroxypyruvate + Glycine (R00588, EC 2.6.1.45). Catalysed by alanine-glyoxylate transaminase / serine-glyoxylate transaminase / serine-pyruvate transaminase: SPO3029, SPOA0144.
Step 3: Hydroxypyruvate => D-Glycerate. Reaction R01388. No gene is listed for this step.
Step 4: D-Glycerate => 2-Phospho-D-glycerate. D-Glycerate + ATP <=> 2-Phospho-D-glycerate + ADP (R08572, EC 2.7.1.165). Catalysed by glycerate 2-kinase: SPO1564, SPO2993.
Step 5: 2-Phospho-D-glycerate <=> Phosphoenolpyruvate. Reaction R00658 (eno), as in step 5 of reaction sequence 3.
Step 6: Phosphoenolpyruvate => Oxaloacetate. Orthophosphate + Oxaloacetate <=> H2O + Phosphoenolpyruvate + CO2 (R00345, EC 4.1.1.31). Catalysed by phosphoenolpyruvate carboxylase: ppc (SPO1571).
Step 7: Oxaloacetate <=> (S)-Malate. Reaction R00342 (mdh), as in step 10 of reaction sequence 2.
Step 8: (S)-Malate => L-Malyl-CoA. ATP + (S)-Malate + CoA <=> ADP + Orthophosphate + L-Malyl-CoA (R01256, EC 6.2.1.9). Catalysed by malate-CoA ligase subunit alpha: SPO1569; malate-CoA ligase subunit beta: SPO1568.
Step 9: L-Malyl-CoA <=> Glyoxylate. Reaction R00473 (SPO1565, mclA), as in step 10 of reaction sequence 1.
Step 10: Glyoxylate => Glycine. Reaction R00588 (SPO3029, SPOA0144), as in step 2 of reaction sequence 14.

## Further reactions
- Crotonoyl-CoA <=> (S)-3-Hydroxybutanoyl-CoA. (S)-3-Hydroxybutanoyl-CoA <=> Crotonoyl-CoA + H2O (R03026, EC 4.2.1.150, 4.2.1.17). Catalysed by short-chain-enoyl-CoA hydratase: SPO0147; 3-hydroxyacyl-CoA dehydrogenase / enoyl-CoA hydratase / 3-hydroxybutyryl-CoA epimerase: fabJ-1, fabJ-2.
- (S)-3-Hydroxybutanoyl-CoA <=> Acetoacetyl-CoA. (S)-3-Hydroxybutanoyl-CoA + NAD+ <=> Acetoacetyl-CoA + NADH + H+ (R01975, EC 1.1.1.35). Catalysed by 3-hydroxyacyl-CoA dehydrogenase / enoyl-CoA hydratase / 3-hydroxybutyryl-CoA epimerase: fabJ-1, fabJ-2; 3-hydroxyacyl-CoA dehydrogenase: SPO0739, SPO0772.
- Pyruvate => Oxaloacetate. ATP + Pyruvate + HCO3- <=> ADP + Orthophosphate + Oxaloacetate (R00344, EC 6.4.1.1). Catalysed by pyruvate carboxylase: pyc (SPO1171).
- alpha-D-Glucose => alpha-D-Glucose 6-phosphate. ATP + alpha-D-Glucose <=> ADP + alpha-D-Glucose 6-phosphate (R01786, EC 2.7.1.2). Catalysed by glucokinase: SPO0864.
- Glyoxylate + L-Glutamate => 2-Oxoglutarate + Glycine. Glycine + 2-Oxoglutarate <=> Glyoxylate + L-Glutamate (R00372, EC 2.6.1.44). Catalysed by alanine-glyoxylate transaminase / serine-glyoxylate transaminase / serine-pyruvate transaminase: SPO3029, SPOA0144.
- Glyoxylate => Glycine. L-Alanine + Glyoxylate <=> Pyruvate + Glycine (R00369, EC 2.6.1.44). Catalysed by alanine-glyoxylate transaminase / serine-glyoxylate transaminase / serine-pyruvate transaminase: SPO3029, SPOA0144.
- Acetate => Acetyl-CoA. ATP + Acetate + CoA <=> AMP + Diphosphate + Acetyl-CoA (R00235, EC 6.2.1.1). Catalysed by acetyl-CoA synthetase: acs (SPO1813), acsA (SPO2791).
- Formate + Tetrahydrofolate => 10-Formyltetrahydrofolate. Tetrahydrofolate + Formate + ATP <=> ADP + Orthophosphate + 10-Formyltetrahydrofolate (R00943, EC 6.3.4.3). Catalysed by formate--tetrahydrofolate ligase: fhs-1 (SPO1557), fhs-2 (SPO3103).
- 10-Formyltetrahydrofolate => 5,10-Methenyltetrahydrofolate. 5,10-Methenyltetrahydrofolate + H2O <=> 10-Formyltetrahydrofolate + H+ (R01655, EC 3.5.4.9). Catalysed by methylenetetrahydrofolate dehydrogenase (NADP+) / methenyltetrahydrofolate cyclohydrolase: SPO1559, folD (SPO1560), SPO3101.
- 5,10-Methenyltetrahydrofolate => 5,10-Methylenetetrahydrofolate. 5,10-Methylenetetrahydrofolate + NADP+ <=> 5,10-Methenyltetrahydrofolate + NADPH (R01220, EC 1.5.1.5). Catalysed by methylenetetrahydrofolate dehydrogenase (NADP+) / methenyltetrahydrofolate cyclohydrolase: SPO1559, folD, SPO3101.
- 5,10-Methylenetetrahydrofolate => 5-Methyltetrahydrofolate. 5-Methyltetrahydrofolate + NAD+ <=> 5,10-Methylenetetrahydrofolate + NADH + H+ (R07168, EC 1.5.1.54). Catalysed by methylenetetrahydrofolate reductase (NADH): SPO1862, metF (SPO3016).
- 3-Oxopropanoate => Acetyl-CoA. 3-Oxopropanoate + CoA + NAD+ <=> Acetyl-CoA + CO2 + NADH + H+ (R00705, EC 1.2.1.18, 1.2.1.27). Catalysed by malonate-semialdehyde dehydrogenase (acetylating) / methylmalonate-semialdehyde dehydrogenase: mmsA (SPO2203).
- 3-Oxopropanoate => Acetyl-CoA. 3-Oxopropanoate + CoA + NADP+ <=> Acetyl-CoA + CO2 + NADPH + H+ (R00706, EC 1.2.1.18). Catalysed by malonate-semialdehyde dehydrogenase (acetylating) / methylmalonate-semialdehyde dehydrogenase: mmsA.
- Trimethylamine => 2-(Methylthio)ethanesulfonate. Trimethylamine + Coenzyme M <=> 2-(Methylthio)ethanesulfonate + Dimethylamine (R09124, EC 2.1.1.250). Catalysed by trimethylamine---corrinoid protein Co-methyltransferase: SPO0167, SPO0565, SPO1602, SPO2108, SPO2134, SPO2750, SPOA0313.
- 2-Dehydro-3-deoxy-D-gluconate => 2-Dehydro-3-deoxy-6-phospho-D-gluconate. ATP + 2-Dehydro-3-deoxy-D-gluconate <=> ADP + 2-Dehydro-3-deoxy-6-phospho-D-gluconate (R01541, EC 2.7.1.45). Catalysed by 2-dehydro-3-deoxygluconokinase: kdgK (SPO2420), SPOA0331.
- Oxaloacetate => Phosphoenolpyruvate. ATP + Oxaloacetate <=> ADP + Phosphoenolpyruvate + CO2 (R00341, EC 4.1.1.49). Catalysed by phosphoenolpyruvate carboxykinase (ATP): pckA (SPO0709).
- D-Ribose 5-phosphate <=> 5-Phospho-alpha-D-ribose 1-diphosphate. ATP + D-Ribose 5-phosphate <=> AMP + 5-Phospho-alpha-D-ribose 1-diphosphate (R01049, EC 2.7.6.1). Catalysed by ribose-phosphate pyrophosphokinase: prs (SPO3159).
- 2-Oxoglutarate <=> L-Glutamate. L-Glutamate + NADP+ + H2O <=> 2-Oxoglutarate + Ammonia + NADPH + H+ (R00248, EC 1.4.1.3). Catalysed by glutamate dehydrogenase (NAD(P)+): SPO1743.
- (Z)-But-2-ene-1,2,3-tricarboxylate <=> (2S,3R)-3-Hydroxybutane-1,2,3-tricarboxylate. (2S,3R)-3-Hydroxybutane-1,2,3-tricarboxylate <=> (Z)-But-2-ene-1,2,3-tricarboxylate + H2O (R04425, EC 4.2.1.99). Catalysed by aconitate hydratase A / 2-methylisocitrate dehydratase: acnA.
- (S)-Malate <=> Acetyl-CoA + Glyoxylate. (S)-Malate + CoA <=> Acetyl-CoA + H2O + Glyoxylate (R00472, EC 2.3.3.9). Catalysed by malate synthase: glcB (SPO2839).
- Pyruvate => Acetyl-CoA. Pyruvate + CoA + NAD+ <=> Acetyl-CoA + CO2 + NADH + H+ (R00209, EC 1.2.1.104). Catalysed by pyruvate dehydrogenase E1 component subunit alpha: pdhA (SPO2240); pyruvate dehydrogenase E1 component subunit beta: pdhB (SPO2241); pyruvate dehydrogenase E1 component: SPOA0319; dihydrolipoyl dehydrogenase: lpdA, SPO2222; pyruvate dehydrogenase E2 component (dihydrolipoyllysine-residue acetyltransferase): pdhC (SPO2242), acoC (SPO3790).
- (S)-3-Hydroxybutanoyl-CoA <=> Acetoacetyl-CoA. (S)-3-Hydroxybutanoyl-CoA + NADP+ <=> Acetoacetyl-CoA + NADPH + H+ (R01976, EC 1.1.1.157). Catalysed by 3-hydroxybutyryl-CoA dehydrogenase: bhbD (SPO0717), SPO1467.
- 2-Oxoglutarate => Succinyl-CoA. 2-Oxoglutarate + CoA + NAD+ <=> Succinyl-CoA + CO2 + NADH + H+ (R08549, EC 1.2.1.105). Catalysed by 2-oxoglutarate dehydrogenase E1 component: sucA; dihydrolipoyl dehydrogenase: lpdA, SPO2222; 2-oxoglutarate dehydrogenase E2 component (dihydrolipoamide succinyltransferase): sucB.
- alpha-D-Glucose 6-phosphate <=> beta-D-Fructose 6-phosphate (R02740, EC 5.3.1.9). Catalysed by glucose-6-phosphate isomerase: pgi.
- L-Serine => Ammonia + Pyruvate. L-Serine <=> Pyruvate + Ammonia (R00220, EC 4.3.1.17, 4.3.1.19). Catalysed by L-serine dehydratase: sdaA (SPO1323); threonine dehydratase: ilvA (SPO0020), SPO1142, SPO3341, SPOA0145, SPOA0435.
- Formate => CO2. Formate + NAD+ <=> H+ + CO2 + NADH (R00519, EC 1.17.1.9). Catalysed by formate dehydrogenase major subunit: SPO0834, SPO1556, SPO1796; formate dehydrogenase iron-sulfur subunit: SPO1795; formate dehydrogenase subunit gamma: SPO1794; formate dehydrogenase beta subunit: SPO0833, SPO1555.
- Formaldehyde => Formate. S-Formylglutathione + H2O <=> Formate + Glutathione (R00527, EC 3.1.2.12). Catalysed by S-formylglutathione hydrolase: SPO3829.
- Formaldehyde => Formate. S-(Hydroxymethyl)glutathione + NAD+ <=> S-Formylglutathione + NADH + H+ (R06983, EC 1.1.1.284). Catalysed by S-(hydroxymethyl)glutathione dehydrogenase / alcohol dehydrogenase: SPO3850, SPOA0272.
- D-Glucono-1,5-lactone => D-Gluconic acid. D-Glucono-1,5-lactone + H2O <=> D-Gluconic acid (R01519, EC 3.1.1.17). Catalysed by gluconolactonase: gnl (SPO2559), SPOA0241.

The pathway described above: Carbon metabolism - Ruegeria pomeroyi
KEGG pathway sil01200
Class: Pathway map

## Modules complete in this genome
- Serine biosynthesis, glycerate-3P => serine (M00020)
- Cysteine biosynthesis, serine => cysteine (M00021)
- Citrate cycle, first carbon oxidation, oxaloacetate => 2-oxoglutarate (M00010)
- Citrate cycle, second carbon oxidation, 2-oxoglutarate => oxaloacetate (M00011)
- Glycolysis, core module involving three-carbon compounds (M00002)
- PRPP biosynthesis, ribose-5P => PRPP (M00005)
- Pentose phosphate pathway, non-oxidative phase, fructose-6P => ribose-5P (M00007)
- Entner-Doudoroff pathway, glucose-6P => glyceraldehyde-3P + pyruvate (M00008)
- Citrate cycle (TCA cycle, Krebs cycle) (M00009)
- Ethylmalonyl pathway (M00373)
- Propanoyl-CoA metabolism, propanoyl-CoA => succinyl-CoA (M00741)
- Glycine cleavage system (M00621)
- Phosphate acetyltransferase-acetate kinase pathway, acetyl-CoA => acetate (M00579)
- CAM (Crassulacean acid metabolism), dark (M00168)
- Pyruvate oxidation, pyruvate => acetyl-CoA (M00307)
- CAM (Crassulacean acid metabolism), light (M00169)
